Pathway: Fatty acid metabolism - Parabacteroides distasonis
KEGG pathway pdi01212
Organism: Parabacteroides distasonis (Prokaryotes > Bacteria > Bacteroidota > Parabacteroides)
Projected from a reference pathway through KEGG orthologs, so not all of it need apply to this organism.
Class: Pathway map

Fatty acid biosynthesis, elongation (module M00083, complete in this genome):
Step 1: Acetyl-[acyl-carrier protein] + Malonyl-[acyl-carrier protein] => Acetoacetyl-[acp]. Acetyl-[acyl-carrier protein] + Malonyl-[acyl-carrier protein] <=> Acetoacetyl-[acp] + CO2 + Acyl-carrier protein (R04355, EC 2.3.1.179). Catalysed by 3-oxoacyl-[acyl-carrier-protein] synthase II: BDI_2827.
Step 2: Acetoacetyl-[acp] => (3R)-3-Hydroxybutanoyl-[acyl-carrier protein]. (3R)-3-Hydroxybutanoyl-[acyl-carrier protein] + NADP+ <=> Acetoacetyl-[acp] + NADPH + H+ (R04533, EC 1.1.1.100). Catalysed by 3-oxoacyl-[acyl-carrier protein] reductase: BDI_0189, BDI_0570, BDI_1496.
Step 3: (3R)-3-Hydroxybutanoyl-[acyl-carrier protein] => But-2-enoyl-[acyl-carrier protein]. (3R)-3-Hydroxybutanoyl-[acyl-carrier protein] <=> But-2-enoyl-[acyl-carrier protein] + H2O (R04428, EC 4.2.1.59). Catalysed by UDP-3-O-[3-hydroxymyristoyl] N-acetylglucosamine deacetylase / 3-hydroxyacyl-[acyl-carrier-protein] dehydratase: BDI_2105.
Step 4: But-2-enoyl-[acyl-carrier protein] => Butyryl-[acp]. Butyryl-[acp] + NAD+ <=> But-2-enoyl-[acyl-carrier protein] + NADH + H+ (R04429, EC 1.3.1.9). Catalysed by enoyl-[acyl-carrier protein] reductase I: BDI_3383; enoyl-[acyl-carrier protein] reductase II: BDI_1603. Alternatively: Butyryl-[acp] + NADP+ <=> But-2-enoyl-[acyl-carrier protein] + NADPH + H+ (R04430, EC 1.3.1.10). Catalysed by enoyl-[acyl-carrier protein] reductase I: BDI_3383.
Step 5: Butyryl-[acp] + Malonyl-[acyl-carrier protein] => 3-Oxohexanoyl-[acp]. Butyryl-[acp] + Malonyl-[acyl-carrier protein] <=> 3-Oxohexanoyl-[acp] + CO2 + Acyl-carrier protein (R04952, EC 2.3.1.179). Catalysed by 3-oxoacyl-[acyl-carrier-protein] synthase II: BDI_2827.
Step 6: 3-Oxohexanoyl-[acp] => (3R)-3-Hydroxyhexanoyl-[acyl-carrier protein]. (3R)-3-Hydroxyhexanoyl-[acyl-carrier protein] + NADP+ <=> 3-Oxohexanoyl-[acp] + NADPH + H+ (R04953, EC 1.1.1.100). Catalysed by 3-oxoacyl-[acyl-carrier protein] reductase: BDI_0189, BDI_0570, BDI_1496.
Step 7: (3R)-3-Hydroxyhexanoyl-[acyl-carrier protein] => trans-Hex-2-enoyl-[acp]. (3R)-3-Hydroxyhexanoyl-[acyl-carrier protein] <=> trans-Hex-2-enoyl-[acp] + H2O (R04954, EC 4.2.1.59). Catalysed by UDP-3-O-[3-hydroxymyristoyl] N-acetylglucosamine deacetylase / 3-hydroxyacyl-[acyl-carrier-protein] dehydratase: BDI_2105.
Step 8: trans-Hex-2-enoyl-[acp] => Hexanoyl-[acp]. Hexanoyl-[acp] + NAD+ <=> trans-Hex-2-enoyl-[acp] + NADH + H+ (R04955, EC 1.3.1.9). Catalysed by enoyl-[acyl-carrier protein] reductase I: BDI_3383; enoyl-[acyl-carrier protein] reductase II: BDI_1603. Alternatively: Hexanoyl-[acp] + NADP+ <=> trans-Hex-2-enoyl-[acp] + NADPH + H+ (R04956, EC 1.3.1.10). Catalysed by enoyl-[acyl-carrier protein] reductase I: BDI_3383.
Step 9: Hexanoyl-[acp] + Malonyl-[acyl-carrier protein] => 3-Oxooctanoyl-[acp]. Hexanoyl-[acp] + Malonyl-[acyl-carrier protein] <=> 3-Oxooctanoyl-[acp] + CO2 + Acyl-carrier protein (R04957, EC 2.3.1.179). Catalysed by 3-oxoacyl-[acyl-carrier-protein] synthase II: BDI_2827.
Step 10: 3-Oxooctanoyl-[acp] => (3R)-3-Hydroxyoctanoyl-[acyl-carrier protein]. (3R)-3-Hydroxyoctanoyl-[acyl-carrier protein] + NADP+ <=> 3-Oxooctanoyl-[acp] + NADPH + H+ (R04536, EC 1.1.1.100). Catalysed by 3-oxoacyl-[acyl-carrier protein] reductase: BDI_0189, BDI_0570, BDI_1496.
Step 11: (3R)-3-Hydroxyoctanoyl-[acyl-carrier protein] => trans-Oct-2-enoyl-[acp]. (3R)-3-Hydroxyoctanoyl-[acyl-carrier protein] <=> trans-Oct-2-enoyl-[acp] + H2O (R04537, EC 4.2.1.59). Catalysed by UDP-3-O-[3-hydroxymyristoyl] N-acetylglucosamine deacetylase / 3-hydroxyacyl-[acyl-carrier-protein] dehydratase: BDI_2105.
Step 12: trans-Oct-2-enoyl-[acp] => Octanoyl-[acp]. Octanoyl-[acp] + NAD+ <=> trans-Oct-2-enoyl-[acp] + NADH + H+ (R04958, EC 1.3.1.9). Catalysed by enoyl-[acyl-carrier protein] reductase I: BDI_3383; enoyl-[acyl-carrier protein] reductase II: BDI_1603. Alternatively: Octanoyl-[acp] + NADP+ <=> trans-Oct-2-enoyl-[acp] + NADPH + H+ (R04959, EC 1.3.1.10). Catalysed by enoyl-[acyl-carrier protein] reductase I: BDI_3383.
Step 13: Octanoyl-[acp] + Malonyl-[acyl-carrier protein] => 3-Oxodecanoyl-[acp]. Octanoyl-[acp] + Malonyl-[acyl-carrier protein] <=> 3-Oxodecanoyl-[acp] + CO2 + Acyl-carrier protein (R04960, EC 2.3.1.179). Catalysed by 3-oxoacyl-[acyl-carrier-protein] synthase II: BDI_2827.
Step 14: 3-Oxodecanoyl-[acp] => (3R)-3-Hydroxydecanoyl-[acyl-carrier protein]. (3R)-3-Hydroxydecanoyl-[acyl-carrier protein] + NADP+ <=> 3-Oxodecanoyl-[acp] + NADPH (R04534, EC 1.1.1.100). Catalysed by 3-oxoacyl-[acyl-carrier protein] reductase: BDI_0189, BDI_0570, BDI_1496.
Step 15: (3R)-3-Hydroxydecanoyl-[acyl-carrier protein] => trans-Dec-2-enoyl-[acp]. (3R)-3-Hydroxydecanoyl-[acyl-carrier protein] <=> trans-Dec-2-enoyl-[acp] + H2O (R04535, EC 4.2.1.59). Catalysed by UDP-3-O-[3-hydroxymyristoyl] N-acetylglucosamine deacetylase / 3-hydroxyacyl-[acyl-carrier-protein] dehydratase: BDI_2105.
Step 16: trans-Dec-2-enoyl-[acp] => Decanoyl-[acp]. Decanoyl-[acp] + NAD+ <=> trans-Dec-2-enoyl-[acp] + NADH + H+ (R04961, EC 1.3.1.9). Catalysed by enoyl-[acyl-carrier protein] reductase I: BDI_3383; enoyl-[acyl-carrier protein] reductase II: BDI_1603. Alternatively: Decanoyl-[acp] + NADP+ <=> trans-Dec-2-enoyl-[acp] + NADPH + H+ (R04962, EC 1.3.1.10). Catalysed by enoyl-[acyl-carrier protein] reductase I: BDI_3383.
Step 17: Decanoyl-[acp] + Malonyl-[acyl-carrier protein] => 3-Oxododecanoyl-[acp]. Decanoyl-[acp] + Malonyl-[acyl-carrier protein] <=> 3-Oxododecanoyl-[acp] + CO2 + Acyl-carrier protein (R04963, EC 2.3.1.179). Catalysed by 3-oxoacyl-[acyl-carrier-protein] synthase II: BDI_2827.
Step 18: 3-Oxododecanoyl-[acp] => (3R)-3-Hydroxydodecanoyl-[acyl-carrier protein]. (3R)-3-Hydroxydodecanoyl-[acyl-carrier protein] + NADP+ <=> 3-Oxododecanoyl-[acp] + NADPH + H+ (R04964, EC 1.1.1.100). Catalysed by 3-oxoacyl-[acyl-carrier protein] reductase: BDI_0189, BDI_0570, BDI_1496.
Step 19: (3R)-3-Hydroxydodecanoyl-[acyl-carrier protein] => trans-Dodec-2-enoyl-[acp]. (3R)-3-Hydroxydodecanoyl-[acyl-carrier protein] <=> trans-Dodec-2-enoyl-[acp] + H2O (R04965, EC 4.2.1.59). Catalysed by UDP-3-O-[3-hydroxymyristoyl] N-acetylglucosamine deacetylase / 3-hydroxyacyl-[acyl-carrier-protein] dehydratase: BDI_2105.
Step 20: trans-Dodec-2-enoyl-[acp] => Dodecanoyl-[acyl-carrier protein]. Dodecanoyl-[acyl-carrier protein] + NAD+ <=> trans-Dodec-2-enoyl-[acp] + NADH + H+ (R04724, EC 1.3.1.9). Catalysed by enoyl-[acyl-carrier protein] reductase I: BDI_3383; enoyl-[acyl-carrier protein] reductase II: BDI_1603. Alternatively: Dodecanoyl-[acyl-carrier protein] + NADP+ <=> trans-Dodec-2-enoyl-[acp] + NADPH + H+ (R04725, EC 1.3.1.10). Catalysed by enoyl-[acyl-carrier protein] reductase I: BDI_3383.
Step 21: Dodecanoyl-[acyl-carrier protein] + Malonyl-[acyl-carrier protein] => 3-Oxotetradecanoyl-[acp]. Dodecanoyl-[acyl-carrier protein] + Malonyl-[acyl-carrier protein] <=> 3-Oxotetradecanoyl-[acp] + CO2 + Acyl-carrier protein (R04726, EC 2.3.1.179). Catalysed by 3-oxoacyl-[acyl-carrier-protein] synthase II: BDI_2827.
Step 22: 3-Oxotetradecanoyl-[acp] => (3R)-3-Hydroxytetradecanoyl-[acyl-carrier protein]. (3R)-3-Hydroxytetradecanoyl-[acyl-carrier protein] + NADP+ <=> 3-Oxotetradecanoyl-[acp] + NADPH + H+ (R04566, EC 1.1.1.100). Catalysed by 3-oxoacyl-[acyl-carrier protein] reductase: BDI_0189, BDI_0570, BDI_1496.
Step 23: (3R)-3-Hydroxytetradecanoyl-[acyl-carrier protein] => trans-Tetradec-2-enoyl-[acp]. (3R)-3-Hydroxytetradecanoyl-[acyl-carrier protein] <=> trans-Tetradec-2-enoyl-[acp] + H2O (R04568, EC 4.2.1.59). Catalysed by UDP-3-O-[3-hydroxymyristoyl] N-acetylglucosamine deacetylase / 3-hydroxyacyl-[acyl-carrier-protein] dehydratase: BDI_2105.
Step 24: trans-Tetradec-2-enoyl-[acp] => Tetradecanoyl-[acp]. Tetradecanoyl-[acp] + NAD+ <=> trans-Tetradec-2-enoyl-[acp] + NADH + H+ (R04966, EC 1.3.1.9). Catalysed by enoyl-[acyl-carrier protein] reductase I: BDI_3383; enoyl-[acyl-carrier protein] reductase II: BDI_1603. Alternatively: Tetradecanoyl-[acp] + NADP+ <=> trans-Tetradec-2-enoyl-[acp] + NADPH + H+ (R04967, EC 1.3.1.10). Catalysed by enoyl-[acyl-carrier protein] reductase I: BDI_3383.
Step 25: Tetradecanoyl-[acp] + Malonyl-[acyl-carrier protein] => 3-Oxohexadecanoyl-[acp]. Tetradecanoyl-[acp] + Malonyl-[acyl-carrier protein] <=> 3-Oxohexadecanoyl-[acp] + CO2 + Acyl-carrier protein (R04968, EC 2.3.1.179). Catalysed by 3-oxoacyl-[acyl-carrier-protein] synthase II: BDI_2827.
Step 26: 3-Oxohexadecanoyl-[acp] => (3R)-3-Hydroxypalmitoyl-[acyl-carrier protein]. (3R)-3-Hydroxypalmitoyl-[acyl-carrier protein] + NADP+ <=> 3-Oxohexadecanoyl-[acp] + NADPH + H+ (R04543, EC 1.1.1.100). Catalysed by 3-oxoacyl-[acyl-carrier protein] reductase: BDI_0189, BDI_0570, BDI_1496.
Step 27: (3R)-3-Hydroxypalmitoyl-[acyl-carrier protein] => trans-Hexadec-2-enoyl-[acp]. (3R)-3-Hydroxypalmitoyl-[acyl-carrier protein] <=> trans-Hexadec-2-enoyl-[acp] + H2O (R04544, EC 4.2.1.59). Catalysed by UDP-3-O-[3-hydroxymyristoyl] N-acetylglucosamine deacetylase / 3-hydroxyacyl-[acyl-carrier-protein] dehydratase: BDI_2105.
Step 28: trans-Hexadec-2-enoyl-[acp] => Hexadecanoyl-[acp]. Hexadecanoyl-[acp] + NAD+ <=> trans-Hexadec-2-enoyl-[acp] + NADH + H+ (R04969, EC 1.3.1.9). Catalysed by enoyl-[acyl-carrier protein] reductase I: BDI_3383; enoyl-[acyl-carrier protein] reductase II: BDI_1603. Alternatively: Hexadecanoyl-[acp] + NADP+ <=> trans-Hexadec-2-enoyl-[acp] + NADPH + H+ (R04970, EC 1.3.1.10). Catalysed by enoyl-[acyl-carrier protein] reductase I: BDI_3383.

Fatty acid biosynthesis, initiation (module M00082, partly present):
Step 1: Acetyl-CoA => Malonyl-CoA. ATP + Acetyl-CoA + HCO3- <=> ADP + Orthophosphate + Malonyl-CoA (R00742, EC 6.4.1.2). Catalysed by acetyl-CoA carboxylase, biotin carboxylase subunit: BDI_0076.
Step 2: Malonyl-CoA => Malonyl-[acyl-carrier protein]. Malonyl-CoA + Acyl-carrier protein <=> CoA + Malonyl-[acyl-carrier protein] (R01626, EC 2.3.1.39). Catalysed by [acyl-carrier-protein] S-malonyltransferase: BDI_1760.
Step 3: From the substrate of step 1: Acetyl-CoA => Acetyl-[acyl-carrier protein]. Reaction R01624. No gene is listed for this step.
Step 4: Acetyl-[acyl-carrier protein] + Malonyl-[acyl-carrier protein] => Acetoacetyl-[acp]. Reaction R04355 (BDI_2827), as in step 1 of module M00083.
- Alternative to steps 3-4: Acetyl-CoA + Malonyl-[acyl-carrier protein] => Acetoacetyl-[acp]. Acetyl-CoA + Malonyl-[acyl-carrier protein] <=> Acetoacetyl-[acp] + CoA + CO2 (R10707, EC 2.3.1.180). Catalysed by 3-oxoacyl-[acyl-carrier-protein] synthase III: BDI_0567, BDI_1497, BDI_2436, BDI_3631.

Further reactions:
- Hexadecanoic acid => Palmitoyl-CoA. ATP + Hexadecanoic acid + CoA <=> AMP + Palmitoyl-CoA + Diphosphate (R01280, EC 6.2.1.3). Catalysed by long-chain-fatty-acid---CoA ligase: BDI_0051, BDI_0527, BDI_0615, BDI_2754.
- Hexadecanoyl-[acp] => 3-Oxostearoyl-[acp]. Hexadecanoyl-[acp] + Malonyl-[acyl-carrier protein] <=> 3-Oxostearoyl-[acp] + Acyl-carrier protein + CO2 (R07762, EC 2.3.1.179). Catalysed by 3-oxoacyl-[acyl-carrier-protein] synthase II: BDI_2827.
- 3-Oxostearoyl-[acp] => (3R)-3-Hydroxyoctadecanoyl-[acyl-carrier protein]. 3-Oxostearoyl-[acp] + NADPH + H+ <=> (3R)-3-Hydroxyoctadecanoyl-[acyl-carrier protein] + NADP+ (R07763, EC 1.1.1.100). Catalysed by 3-oxoacyl-[acyl-carrier protein] reductase: BDI_0189, BDI_0570, BDI_1496.
- (2E)-Octadecenoyl-[acp] => Octadecanoyl-[acyl-carrier protein]. (2E)-Octadecenoyl-[acp] + NADH + H+ <=> Octadecanoyl-[acyl-carrier protein] + NAD+ (R07765, EC 1.3.1.9). Catalysed by enoyl-[acyl-carrier protein] reductase I: BDI_3383; enoyl-[acyl-carrier protein] reductase II: BDI_1603.

Modules complete in this genome:
- beta-Oxidation, acyl-CoA synthesis (M00086)
- Fatty acid biosynthesis, elongation (M00083)
